One subsystem of Synechocystis sp. PCC 6803_GCF_000009725.1.seed (wupeng1998/PEAR), a genome-scale metabolic model of Synechocystis sp. PCC 6803: 12 reactions and 9 genes.
The model file names no subsystems; reactions are grouped by the subsystem or pathway that their identifiers have in BiGG, VMH, KEGG or MetaCyc, so a group may be only a fragment of its pathway.

- H2O + Acetyl-CoA + 3-Methyl-2-oxobutanoate => CoA + H+ + 2-Isopropylmalate in the cytosol. acetyl-CoA:3-methyl-2-oxobutanoate C-acetyltransferase (thioester-hydrolysing, carboxymethyl-forming) (EC 2.3.3.13, 4.1.3.12), encoded by WP_010873307.1.
- 2-Isopropylmalate <=> H2O + 2-Isopropylmaleate in the cytosol. 2-Isopropylmalate hydro-lyase (EC 4.2.1.33), encoded by (WP_010872920.1 and WP_010874219.1) or WP_010874219.1 or WP_010872920.1.
- 3-Isopropylmalate <=> H2O + 2-Isopropylmaleate in the cytosol. 3-Isopropylmalate hydro-lyase (EC 4.2.1.33), encoded by (WP_010872920.1 and WP_010874219.1) or WP_010874219.1 or WP_010872920.1.
- NADP + 2,3-Dihydroxy-3-methylvalerate <=> NADPH + H+ + (R)-3-Hydroxy-3-methyl-2-oxopentanoate in the cytosol. (R)-2,3-Dihydroxy-3-methylpentanoate:NADP+ oxidoreductase (isomerizing) (EC 1.1.1.86), encoded by WP_014407160.1.
- NAD + 3-Isopropylmalate <=> NADH + H+ + 2-isopropyl-3-oxosuccinate in the cytosol. 3-Isopropylmalate:NAD+ oxidoreductase (EC 1.1.1.85), encoded by WP_010872653.1.
- H+ + 2-isopropyl-3-oxosuccinate => CO2 + 4MOP in the cytosol. 2-Oxo-4-methyl-3-carboxypentanoate decarboxylation, no gene assigned.
- 2,3-Dihydroxy-3-methylvalerate => H2O + 3MOP in the cytosol. (R)-2,3-Dihydroxy-3-methylpentanoate hydro-lyase (EC 4.2.1.9), encoded by WP_010874288.1.
- NADH + CO2 + 2-Oxobutyrate <=> NAD + D-erythro-3-Methylmalate in the cytosol. (2R,3S)-3-methylmalate:NAD+ oxidoreductase (EC 1.1.1.85), encoded by WP_010872653.1.
- NADP + 2,3-Dihydroxy-isovalerate <=> NADPH + H+ + 2-Oxo-3-hydroxyisovalerate in the cytosol. (R)-2,3-Dihydroxy-3-methylbutanoate:NADP+ oxidoreductase (isomerizing) (EC 1.1.1.86), encoded by WP_014407160.1.
- H2O + Pyruvate + Acetyl-CoA => CoA + H+ + D-Citramalate in the cytosol. rxn05109 (EC 2.3.1.182), encoded by WP_010872983.1.
- Pyruvate + H+ + 2-Oxobutyrate => CO2 + 2-Aceto-2-hydroxybutanoate in the cytosol. pyruvate:2-oxobutanoate acetaldehydetransferase (decarboxylating) (EC 2.2.1.6), encoded by WP_014407139.1 or WP_010872604.1.
- 2-Aceto-2-hydroxybutanoate => (R)-3-Hydroxy-3-methyl-2-oxopentanoate in the cytosol. (S)-2-Aceto-2-hydroxybutanoate:NADP+ oxidoreductase (isomerizing) (EC 1.1.1.86, 5.4.99.3), no gene assigned.

Subsystem: Valine, leucine and isoleucine biosynthesis